455432.5 (emmamglass/ProbioticsAndWomensHealth): alpha-Linolenic acid metabolism
Organism: Nocardia terpenica
6 reactions and 6 genes.
The model file names no subsystems; reactions are grouped by the subsystem or pathway that their identifiers have in BiGG, VMH, KEGG or MetaCyc, so a group may be only a fragment of its pathway.
The model names genes by KEGG entries, such as nfa:NFA_35170. These are probably homologs, not this organism's own genes.

- (+)-7-Isojasmonic acid CoA + Acetyl-CoA <=> 3-Oxo-OPC4-CoA + CoA in the cytosol. rxn07689 (EC 2.3.1.16), encoded by nfa:NFA_35170 or ntp:CRH09_38785 or ntp:CRH09_32550 or ntp:CRH09_06140.
- OPC6-CoA + Acetyl-CoA <=> 3-Oxo-OPC8-CoA + CoA in the cytosol. rxn07681 (EC 2.3.1.16), encoded by nfa:NFA_35170 or ntp:CRH09_38785 or ntp:CRH09_32550 or ntp:CRH09_06140.
- OPC4-CoA + Acetyl-CoA <=> 3-Oxo-OPC6-CoA + CoA in the cytosol. rxn07685 (EC 2.3.1.16), encoded by nfa:NFA_35170 or ntp:CRH09_38785 or ntp:CRH09_32550 or ntp:CRH09_06140.
- FAD + OPC4-CoA <=> trans-2-Enoyl-OPC4-CoA + FADH2 in the cytosol. rxn07686 (EC 1.3.3.6), encoded by cdo:CDOO_09020 or ntp:CRH09_16510.
- OPC8-CoA + FAD <=> trans-2-Enoyl-OPC8-CoA + FADH2 in the cytosol. rxn07678 (EC 1.3.3.6), encoded by cdo:CDOO_09020 or ntp:CRH09_16510.
- FAD + OPC6-CoA <=> trans-2-Enoyl-OPC6-CoA + FADH2 in the cytosol. rxn07682 (EC 1.3.3.6), encoded by cdo:CDOO_09020 or ntp:CRH09_16510.